Cardiolipin Biosynthesis CL(22:6(4Z,7Z,10Z,13Z,16Z,19Z)/16:0/18:0/22:5(4Z,7Z,10Z,13Z,16Z)) (SMP0234238)

Organism: Homo sapiens
Category: Metabolite Pathway / Metabolic

Summary:
Cardiolipin (CL) is an important component of the inner mitochondrial membrane where it constitutes about 20% of the total lipid composition. It is essential for the optimal function of numerous enzymes that are involved in mitochondrial energy metabolism (Wikipedia). Cardiolipin biosynthesis occurs mainly in the mitochondria, but there also exists an alternative synthesis route for CDP-diacylglycerol that takes place in the endoplasmic reticulum. This second route may supplement this pathway. All membrane-localized enzymes are coloured dark green in the image. First, dihydroxyacetone phosphate (or glycerone phosphate) from glycolysis is used by the cytosolic enzyme glycerol-3-phosphate dehydrogenase [NAD(+)] to synthesize sn-glycerol 3-phosphate. Second, the mitochondrial outer membrane enzyme glycerol-3-phosphate acyltransferase esterifies an acyl-group to the sn-1 position of sn-glycerol 3-phosphate to form 1-acyl-sn-glycerol 3-phosphate (lysophosphatidic acid or LPA). Third, the enzyme 1-acyl-sn-glycerol-3-phosphate acyltransferase converts LPA into phosphatidic acid (PA or 1,2-diacyl-sn-glycerol 3-phosphate) by esterifying an acyl-group to the sn-2 position of the glycerol backbone. PA is then transferred to the inner mitochondrial membrane to continue cardiolipin synthesis. Fourth, magnesium-dependent phosphatidate cytidylyltransferase catalyzes the conversion of PA into CDP-diacylglycerol. Fifth, CDP-diacylglycerol--glycerol-3-phosphate 3-phosphatidyltransferase synthesizes phosphatidylglycerophosphate (PGP). Sixth, phosphatidylglycerophosphatase and protein-tyrosine phosphatase dephosphorylates PGP to form phosphatidylglycerol (PG). Last, cardiolipin synthase catalyzes the synthesis of cardiolipin by transferring a phosphatidyl group from a second CDP-diacylglycerol to PG. It requires a divalent metal cation cofactor.

Reactions among these elements:
1. Cytidine triphosphate + PA(22:6(4Z,7Z,10Z,13Z,16Z,19Z)/16:0) => Pyrophosphate + CDP-DG(22:6(4Z,7Z,10Z,13Z,16Z,19Z)/16:0); catalysed by Phosphatidate cytidylyltransferase 2 (CDS2)
2. Dihydroxyacetone phosphate + NADH => Glycerol 3-phosphate + NAD; catalysed by Glycerol-3-phosphate dehydrogenase [NAD(+)], cytoplasmic (GPD1)
3. CDP-DG(22:6(4Z,7Z,10Z,13Z,16Z,19Z)/16:0) + Glycerol 3-phosphate => PGP(22:6(4Z,7Z,10Z,13Z,16Z,19Z)/16:0) + Cytidine monophosphate; catalysed by CDP-diacylglycerol--glycerol-3-phosphate 3-phosphatidyltransferase, mitochondrial (PGS1)
4. Docosahexaenoyl-CoA + Glycerol 3-phosphate => Coenzyme A + LysoPA(22:6(4Z,7Z,10Z,13Z,16Z,19Z)/0:0); catalysed by Glycerol-3-phosphate acyltransferase (GPAM)

Proteins:
Glycerol-3-phosphate dehydrogenase [NAD(+)], cytoplasmic (GPD1, P21695); 1-Acyl-sn-glycerol-3-phosphate acyltransferase epsilon (AGPAT5, Q9NUQ2); Phosphatidate cytidylyltransferase 2 (CDS2, O95674); CDP-diacylglycerol--glycerol-3-phosphate 3-phosphatidyltransferase, mitochondrial (PGS1, Q32NB8); Phosphatidylglycerophosphatase and protein-tyrosine phosphatase 1 (PTPMT1, Q8WUK0); Cardiolipin synthase (CRLS1, Q9UJA2); Glycerol-3-phosphate acyltransferase

Genes in the diagram:
GPAM

Metabolites:
CDP-DG(18:0/22:5(4Z,7Z,10Z,13Z,16Z)); CDP-DG(22:6(4Z,7Z,10Z,13Z,16Z,19Z)/16:0); Coenzyme A; Cytidine monophosphate; Cytidine triphosphate; Dihydroxyacetone phosphate; Docosahexaenoyl-CoA; Glycerol 3-phosphate; Hydrogen Ion; LysoPA(22:6(4Z,7Z,10Z,13Z,16Z,19Z)/0:0); NAD; NADH; PA(22:6(4Z,7Z,10Z,13Z,16Z,19Z)/16:0); PG(16:0/16:0); PGP(22:6(4Z,7Z,10Z,13Z,16Z,19Z)/16:0); Phosphate; Pyrophosphate; Water

References:
PMID 16678169, PMID 21173190, PMID 22409430, PMID 18238778, PMID 16460752, PMID 24549054, PMID 7772607, PMID 14702039, PMID 17974005